E. coli iJR904 (bioasp/meneco-pp): Methionine Metabolism
Organism: an organism or community that the file does not name
9 reactions.
The model file names no subsystems; reactions are grouped by the subsystem or pathway that their identifiers have in BiGG, VMH, KEGG or MetaCyc, so a group may be only a fragment of its pathway.

- cyst-L + H2O → Pyruvate + hcys-L + Ammonium in the cytosol. Cystathionine b-lyase (EC 4.4.1.8), no gene assigned.
- S-Adenosyl-L-methionine + hcys-L → H+ + met-L + S-Adenosyl-L-homocysteine in the cytosol. Homocysteine S-methyltransferase (EC 2.1.1, 2.1.1.10), no gene assigned.
- ATP C10H12N5O13P3 + H2O + met-L → Diphosphate + Phosphate + S-Adenosyl-L-methionine in the cytosol. Methionine adenosyltransferase (EC 2.5.1.6), no gene assigned.
- Hydrogen peroxide + met-L → metsox-S-L + H2O in the cytosol. Methionine oxidation (spontaneous), no gene assigned.
- metsox-S-L + Reduced thioredoxin → H2O + Oxidized thioredoxin + met-L in the cytosol. L-methionine-S-oxide reductase (EC 1.8.4.13, 1.8.4.14), no gene assigned.
- 5-Methyltetrahydrofolate + hcys-L → H+ + 5,6,7,8-Tetrahydrofolate + met-L in the cytosol. Methionine synthase (EC 2.1.1.13), no gene assigned.
- 4,5-dihydroxy-2,3-pentanedione → (2R,4S)-2-methyl-2,4-dihydroxydihydrofuran-3-one in the cytosol. 4,5-dihydroxy-2,3-pentanedione cyclization (spontaneous), no gene assigned.
- H2O + (2R,4S)-2-methyl-2,4-dihydroxydihydrofuran-3-one → (2R,4S)-2-methyl-2,3,3,4-tetrahydroxytetrahydrofuran in the cytosol. (2R,4S)-2-methyl-2,3,3,4-tetrahydroxytetrahydrofuran synthesis (spontaneous), no gene assigned.
- hom-L + Succinyl-CoA → O-Succinyl-L-homoserine + CoA in the cytosol. Homoserine O-succinyltransferase (EC 2.3.1.46), no gene assigned.